A KEGG organism pathway
Organism: Sulfitobacter sp. PM12 (Prokaryotes > Bacteria > Alphaproteobacteria > Sulfitobacter)
Genes are placed on KEGG's reference pathway by orthology. The organism may not use every step.
Only part of this genome's gene assignments is listed here.

## Reactions
Benzonitrile => Benzamide. Benzonitrile + H2O <=> Benzamide (R05596, EC 4.2.1.84). Catalysed by nitrile hydratase subunit alpha: nthA (AADW22_17380); nitrile hydratase subunit beta: nthB (AADW22_17385).

This pathway is Aminobenzoate degradation - Sulfitobacter sp. PM12.
KEGG pathway sulp00627
Class: Metabolism > Xenobiotics biodegradation and metabolism
